A KEGG organism pathway
Organism: Ehrlichia ruminantium Welgevonden (South Africa) (Prokaryotes > Bacteria > Alphaproteobacteria > Ehrlichia)
Derived from the reference map by orthology, which does not show that the pathway is active here.

[Reaction sequence 1 (genes listed for only part of it)]
Step 1: GTP <=> 2,5-Diamino-6-(5-phospho-D-ribosylamino)pyrimidin-4(3H)-one. GTP + 4 H2O <=> Formate + 2,5-Diamino-6-(5-phospho-D-ribosylamino)pyrimidin-4(3H)-one + 2 Orthophosphate (R00425, EC 3.5.4.25). Catalysed by GTP cyclohydrolase II: Erum0310.
Step 2: 2,5-Diamino-6-(5-phospho-D-ribosylamino)pyrimidin-4(3H)-one <=> 5-Amino-6-(5'-phosphoribosylamino)uracil. 2,5-Diamino-6-(5-phospho-D-ribosylamino)pyrimidin-4(3H)-one + H2O <=> 5-Amino-6-(5'-phosphoribosylamino)uracil + Ammonia (R03459, EC 3.5.4.26). Catalysed by diaminohydroxyphosphoribosylaminopyrimidine deaminase / 5-amino-6-(5-phosphoribosylamino)uracil reductase: ribD (Erum1140).
Step 3: 5-Amino-6-(5'-phosphoribosylamino)uracil <=> 5-Amino-6-(5'-phospho-D-ribitylamino)uracil. 5-Amino-6-(5'-phospho-D-ribitylamino)uracil + NADP+ <=> 5-Amino-6-(5'-phosphoribosylamino)uracil + NADPH + H+ (R03458, EC 1.1.1.193). Catalysed by diaminohydroxyphosphoribosylaminopyrimidine deaminase / 5-amino-6-(5-phosphoribosylamino)uracil reductase: ribD.
Step 4: 5-Amino-6-(5'-phospho-D-ribitylamino)uracil <=> 5-Amino-6-(1-D-ribitylamino)uracil. Reaction R07280. No gene is listed for this step.
Step 5: New starting compound: D-Ribulose 5-phosphate <=> L-3,4-Dihydroxybutan-2-one 4-phosphate. D-Ribulose 5-phosphate <=> L-3,4-Dihydroxybutan-2-one 4-phosphate + Formate (R07281, EC 4.1.99.12). Catalysed by 3,4-dihydroxy 2-butanone 4-phosphate synthase: ribB (Erum0800).
Step 6: 5-Amino-6-(1-D-ribitylamino)uracil + L-3,4-Dihydroxybutan-2-one 4-phosphate <=> 6,7-Dimethyl-8-(D-ribityl)lumazine. 5-Amino-6-(1-D-ribitylamino)uracil + L-3,4-Dihydroxybutan-2-one 4-phosphate <=> 6,7-Dimethyl-8-(D-ribityl)lumazine + 2 H2O + Orthophosphate (R04457, EC 2.5.1.78). Catalysed by 6,7-dimethyl-8-ribityllumazine synthase: probable_ribH (Erum3130).
Step 7: 6,7-Dimethyl-8-(D-ribityl)lumazine <=> Riboflavin. 2 6,7-Dimethyl-8-(D-ribityl)lumazine <=> Riboflavin + 5-Amino-6-(1-D-ribitylamino)uracil (R00066, EC 2.5.1.9). Catalysed by riboflavin synthase: probable_ribE (Erum7390).
Step 8: Riboflavin <=> FMN. ATP + Riboflavin <=> ADP + FMN (R00549, EC 2.7.1.26). Catalysed by riboflavin kinase / FMN adenylyltransferase: ribF (Erum8130).
Step 9: FMN <=> FAD. ATP + FMN <=> Diphosphate + FAD (R00161, EC 2.7.7.2). Catalysed by riboflavin kinase / FMN adenylyltransferase: ribF.

[Reaction sequence 2 (genes listed for only part of it)]
Step 1: L-Aspartate <=> 4-Phospho-L-aspartate. ATP + L-Aspartate <=> ADP + 4-Phospho-L-aspartate (R00480, EC 2.7.2.4). Catalysed by aspartate kinase: probable_lysC (Erum7720).
Step 2: 4-Phospho-L-aspartate <=> L-Aspartate 4-semialdehyde. L-Aspartate 4-semialdehyde + Orthophosphate + NADP+ <=> 4-Phospho-L-aspartate + NADPH + H+ (R02291, EC 1.2.1.11). Catalysed by aspartate-semialdehyde dehydrogenase: asd (Erum0060).
Step 3: L-Aspartate 4-semialdehyde <=> (2S,4S)-4-Hydroxy-2,3,4,5-tetrahydrodipicolinate. L-Aspartate 4-semialdehyde + Pyruvate <=> (2S,4S)-4-Hydroxy-2,3,4,5-tetrahydrodipicolinate + H2O (R10147, EC 4.3.3.7). Catalysed by 4-hydroxy-tetrahydrodipicolinate synthase: dapA (Erum2670).
Step 4: (2S,4S)-4-Hydroxy-2,3,4,5-tetrahydrodipicolinate <=> 2,3,4,5-Tetrahydrodipicolinate. 2,3,4,5-Tetrahydrodipicolinate + NAD+ + H2O <=> (2S,4S)-4-Hydroxy-2,3,4,5-tetrahydrodipicolinate + NADH + H+ (R04198, EC 1.17.1.8). Catalysed by 4-hydroxy-tetrahydrodipicolinate reductase: dapB (Erum5770). Alternatively: 2,3,4,5-Tetrahydrodipicolinate + NADP+ + H2O <=> (2S,4S)-4-Hydroxy-2,3,4,5-tetrahydrodipicolinate + NADPH + H+ (R04199, EC 1.17.1.8). Catalysed by 4-hydroxy-tetrahydrodipicolinate reductase: dapB.
Step 5: 2,3,4,5-Tetrahydrodipicolinate <=> LL-2,6-Diaminoheptanedioate. Reaction R07613. No gene is listed for this step.
Step 6: LL-2,6-Diaminoheptanedioate <=> meso-2,6-Diaminoheptanedioate (R02735, EC 5.1.1.7). Catalysed by diaminopimelate epimerase: dapF (Erum0340).
Step 7: meso-2,6-Diaminoheptanedioate <=> L-Lysine. meso-2,6-Diaminoheptanedioate <=> L-Lysine + CO2 (R00451, EC 4.1.1.20). Catalysed by diaminopimelate decarboxylase: probable_lysA (Erum5340).

[Reaction sequence 3 (genes listed for only part of it)]
Step 1: L-Glutamate <=> L-Glutamyl-tRNA(Glu). tRNA(Glu) + L-Glutamate + ATP <=> L-Glutamyl-tRNA(Glu) + Diphosphate + AMP (R05578, EC 6.1.1.17). Catalysed by glutamyl-tRNA synthetase: gltX2 (Erum4310), gltX1 (Erum7610).
Step 2: L-Glutamyl-tRNA(Glu) <=> (S)-4-Amino-5-oxopentanoate. Reaction R04109. No gene is listed for this step.
Step 3: (S)-4-Amino-5-oxopentanoate <=> 5-Aminolevulinate. Reaction R02272. No gene is listed for this step.
Step 4: 5-Aminolevulinate <=> Porphobilinogen. 2 5-Aminolevulinate <=> Porphobilinogen + 2 H2O (R00036, EC 4.2.1.24). Catalysed by porphobilinogen synthase: hemB (Erum2720).
Step 5: Porphobilinogen <=> Hydroxymethylbilane. 4 Porphobilinogen + H2O <=> Hydroxymethylbilane + 4 Ammonia (R00084, EC 2.5.1.61). Catalysed by hydroxymethylbilane synthase: hemC (Erum3690).
Step 6: Hydroxymethylbilane <=> Uroporphyrinogen III. Hydroxymethylbilane <=> Uroporphyrinogen III + H2O (R03165, EC 4.2.1.75). Catalysed by uroporphyrinogen-III synthase: probable_hemD (Erum5380).
Step 7: Uroporphyrinogen III <=> Coproporphyrinogen III. Uroporphyrinogen III <=> Coproporphyrinogen III + 4 CO2 (R03197, EC 4.1.1.37). Catalysed by uroporphyrinogen decarboxylase: hemE (Erum0180).
Step 8: Coproporphyrinogen III <=> Protoporphyrinogen IX. Coproporphyrinogen III + Oxygen <=> Protoporphyrinogen IX + 2 CO2 + 2 H2O (R03220, EC 1.3.3.3). Catalysed by coproporphyrinogen III oxidase: hemF (Erum4550).
Step 9: Protoporphyrinogen IX => Protoporphyrin. Protoporphyrinogen IX + 3 Acceptor <=> Protoporphyrin + 3 Reduced acceptor (R12605, EC 1.3.99.-). Catalysed by protoporphyrinogen IX oxidase: Erum0970.
Step 10: Protoporphyrin <=> Heme. Protoporphyrin + Fe2+ <=> Heme + 2 H+ (R00310, EC 4.98.1.1). Catalysed by protoporphyrin/coproporphyrin ferrochelatase: hemH (Erum6180).

[Reaction sequence 4 (genes listed for only part of it)]
Step 1: D-Glyceraldehyde 3-phosphate + Pyruvate <=> 1-Deoxy-D-xylulose 5-phosphate. Reaction R05636. No gene is listed for this step.
Step 2: 1-Deoxy-D-xylulose 5-phosphate <=> 2-C-Methyl-D-erythritol 4-phosphate. 2-C-Methyl-D-erythritol 4-phosphate + NADP+ <=> 1-Deoxy-D-xylulose 5-phosphate + NADPH + H+ (R05688, EC 1.1.1.267). Catalysed by 1-deoxy-D-xylulose-5-phosphate reductoisomerase: dxr (Erum4750).
Step 3: 2-C-Methyl-D-erythritol 4-phosphate <=> 4-(Cytidine 5'-diphospho)-2-C-methyl-D-erythritol. 2-C-Methyl-D-erythritol 4-phosphate + CTP <=> 4-(Cytidine 5'-diphospho)-2-C-methyl-D-erythritol + Diphosphate (R05633, EC 2.7.7.60). Catalysed by 2-C-methyl-D-erythritol 4-phosphate cytidylyltransferase: probable_ispD (Erum1030).
Step 4: 4-(Cytidine 5'-diphospho)-2-C-methyl-D-erythritol <=> 2-Phospho-4-(cytidine 5'-diphospho)-2-C-methyl-D-erythritol. 4-(Cytidine 5'-diphospho)-2-C-methyl-D-erythritol + ATP <=> 2-Phospho-4-(cytidine 5'-diphospho)-2-C-methyl-D-erythritol + ADP (R05634, EC 2.7.1.148). Catalysed by 4-diphosphocytidyl-2-C-methyl-D-erythritol kinase: probable_ispE (Erum3340).
Step 5: 2-Phospho-4-(cytidine 5'-diphospho)-2-C-methyl-D-erythritol <=> 2-C-Methyl-D-erythritol 2,4-cyclodiphosphate. 2-Phospho-4-(cytidine 5'-diphospho)-2-C-methyl-D-erythritol <=> 2-C-Methyl-D-erythritol 2,4-cyclodiphosphate + CMP (R05637, EC 4.6.1.12). Catalysed by 2-C-methyl-D-erythritol 2,4-cyclodiphosphate synthase: ispF (Erum1020).
Step 6: 2-C-Methyl-D-erythritol 2,4-cyclodiphosphate <=> 1-Hydroxy-2-methyl-2-butenyl 4-diphosphate. 2-C-Methyl-D-erythritol 2,4-cyclodiphosphate + 2 Reduced ferredoxin <=> 1-Hydroxy-2-methyl-2-butenyl 4-diphosphate + H2O + 2 Oxidized ferredoxin (R08689, EC 1.17.7.1). Catalysed by (E)-4-hydroxy-3-methylbut-2-enyl-diphosphate synthase: probable_ispG (Erum4730). Alternatively: 1-Hydroxy-2-methyl-2-butenyl 4-diphosphate + H2O + Oxidized flavodoxin <=> 2-C-Methyl-D-erythritol 2,4-cyclodiphosphate + Reduced flavodoxin (R10859, EC 1.17.7.3). Catalysed by (E)-4-hydroxy-3-methylbut-2-enyl-diphosphate synthase: probable_ispG.
Step 7: 1-Hydroxy-2-methyl-2-butenyl 4-diphosphate <=> Isopentenyl diphosphate. 1-Hydroxy-2-methyl-2-butenyl 4-diphosphate + 2 Reduced ferredoxin + 2 H+ <=> Isopentenyl diphosphate + 2 Oxidized ferredoxin + H2O (R05884, EC 1.17.7.4). Catalysed by 4-hydroxy-3-methylbut-2-en-1-yl diphosphate reductase: ispH (Erum5180).
Step 8: Isopentenyl diphosphate <=> Dimethylallyl diphosphate. Reaction R01123. No gene is listed for this step.

[Reaction sequence 5 (genes listed for only part of it)]
Step 1: Chorismate <=> 4-Hydroxybenzoate. Reaction R01302. No gene is listed for this step.
Step 2: 4-Hydroxybenzoate + all-trans-Polyprenyl diphosphate <=> 4-Hydroxy-3-polyprenylbenzoate. all-trans-Polyprenyl diphosphate + 4-Hydroxybenzoate <=> 4-Hydroxy-3-polyprenylbenzoate + Diphosphate (R05000, EC 2.5.1.39). Catalysed by 4-hydroxybenzoate polyprenyltransferase: ubiA (Erum5790).
Step 3: 4-Hydroxy-3-polyprenylbenzoate <=> 2-Polyprenylphenol. Reaction R04985. No gene is listed for this step.
Step 4: 2-Polyprenylphenol <=> 2-Polyprenyl-6-hydroxyphenol. Reaction R08768. No gene is listed for this step.
Step 5: 2-Polyprenyl-6-hydroxyphenol <=> 2-Polyprenyl-6-methoxyphenol. 2-Polyprenyl-6-hydroxyphenol + S-Adenosyl-L-methionine <=> 2-Polyprenyl-6-methoxyphenol + S-Adenosyl-L-homocysteine (R08769, EC 2.1.1.222). Catalysed by 2-polyprenyl-6-hydroxyphenyl methylase / 3-demethylubiquinone-9 3-methyltransferase: probable_ubiG (Erum4110).
Step 6: 2-Polyprenyl-6-methoxyphenol <=> 2-Methoxy-6-all-trans-polyprenyl-1,4-benzoquinol. 2-Polyprenyl-6-methoxyphenol + Oxygen <=> 2-Methoxy-6-all-trans-polyprenyl-1,4-benzoquinol + H2O (R12658, EC 1.14.13.-). Catalysed by 2-octaprenyl-6-methoxyphenol hydroxylase: probable_ubiF (Erum0080).
Step 7: 2-Methoxy-6-all-trans-polyprenyl-1,4-benzoquinol <=> 5-Methoxy-2-methyl-3-(all-trans-polyprenyl)benzene-1,4-diol. S-Adenosyl-L-methionine + 2-Methoxy-6-all-trans-polyprenyl-1,4-benzoquinol <=> S-Adenosyl-L-homocysteine + 5-Methoxy-2-methyl-3-(all-trans-polyprenyl)benzene-1,4-diol (R09737, EC 2.1.1.201). Catalysed by demethylmenaquinone methyltransferase / 2-methoxy-6-polyprenyl-1,4-benzoquinol methylase: ubiE (Erum7700).
Step 8: 5-Methoxy-2-methyl-3-(all-trans-polyprenyl)benzene-1,4-diol <=> 3-Demethylubiquinol. 5-Methoxy-2-methyl-3-(all-trans-polyprenyl)benzene-1,4-diol + Reduced acceptor + Oxygen <=> 3-Demethylubiquinol + Acceptor + H2O (R12067, EC 1.14.99.60). Catalysed by 3-demethoxyubiquinol 3-hydroxylase: Erum2220.
Step 9: 3-Demethylubiquinol <=> Ubiquinol. S-Adenosyl-L-methionine + 3-Demethylubiquinol <=> S-Adenosyl-L-homocysteine + Ubiquinol (R12657, EC 2.1.1.64). Catalysed by 2-polyprenyl-6-hydroxyphenyl methylase / 3-demethylubiquinone-9 3-methyltransferase: probable_ubiG.

[Reaction sequence 6 (genes listed for only part of it)]
Step 1: Ammonia <=> L-Glutamine. ATP + L-Glutamate + Ammonia <=> ADP + Orthophosphate + L-Glutamine (R00253, EC 6.3.1.2). Catalysed by glutamine synthetase: glnA (Erum0610), Erum1480.
Step 2: L-Glutamine <=> Carbamoyl phosphate. 2 ATP + L-Glutamine + HCO3- + H2O <=> 2 ADP + Orthophosphate + L-Glutamate + Carbamoyl phosphate (R00575, EC 6.3.5.5). Catalysed by carbamoyl-phosphate synthase large subunit: carB (Erum6310); carbamoyl-phosphate synthase small subunit: carA (Erum5170).
Step 3: Carbamoyl phosphate <=> L-Citrulline. Carbamoyl phosphate + L-Ornithine <=> Orthophosphate + L-Citrulline (R01398, EC 2.1.3.3). Catalysed by ornithine carbamoyltransferase: argF (Erum0510).
Step 4: L-Citrulline <=> N-(L-Arginino)succinate. ATP + L-Citrulline + L-Aspartate <=> AMP + Diphosphate + N-(L-Arginino)succinate (R01954, EC 6.3.4.5). Catalysed by argininosuccinate synthase: argG (Erum3770).
Step 5: N-(L-Arginino)succinate <=> L-Arginine. N-(L-Arginino)succinate <=> Fumarate + L-Arginine (R01086, EC 4.3.2.1). Catalysed by argininosuccinate lyase: argH (Erum1830).
Step 6: L-Arginine <=> CO2 + Ammonia. Reaction R13308. No gene is listed for this step.

[Reaction sequence 7 (genes listed for only part of it)]
Step 1: Acetyl-CoA + Oxaloacetate <=> Citrate. Citrate + CoA <=> Acetyl-CoA + H2O + Oxaloacetate (R00351, EC 2.3.3.1). Catalysed by citrate synthase: gltA (Erum0750).
Step 2: Citrate <=> cis-Aconitate. Citrate <=> cis-Aconitate + H2O (R01325, EC 4.2.1.3). Catalysed by aconitate hydratase: acnA (Erum7920).
Step 3: cis-Aconitate <=> Isocitrate. Isocitrate <=> cis-Aconitate + H2O (R01900, EC 4.2.1.3). Catalysed by aconitate hydratase: acnA.
Step 4: Isocitrate <=> Glyoxylate. Reaction R00479. No gene is listed for this step.
Step 5: Acetyl-CoA + Glyoxylate => (S)-Malate. Reaction R00472 or R00473 then R10612. No gene is listed for this step.
Step 6: (S)-Malate <=> Oxaloacetate. (S)-Malate + NAD+ <=> Oxaloacetate + NADH + H+ (R00342, EC 1.1.1.37). Catalysed by malate dehydrogenase: mdh (Erum4090).

[Reaction sequence 8 (genes listed for only part of it)]
Step 1: Dimethylallyl diphosphate + Isopentenyl diphosphate <=> Geranyl diphosphate. Dimethylallyl diphosphate + Isopentenyl diphosphate <=> Diphosphate + Geranyl diphosphate (R01658, EC 2.5.1.1). Catalysed by farnesyl diphosphate synthase: probable_ispA (Erum5660).
Step 2: Geranyl diphosphate + Isopentenyl diphosphate <=> trans,trans-Farnesyl diphosphate. Geranyl diphosphate + Isopentenyl diphosphate <=> Diphosphate + trans,trans-Farnesyl diphosphate (R02003, EC 2.5.1.10). Catalysed by farnesyl diphosphate synthase: probable_ispA.
Step 3: trans,trans-Farnesyl diphosphate + Isopentenyl diphosphate <=> Geranylgeranyl diphosphate. Reaction R02061. No gene is listed for this step.

[Further reactions]
2-Phosphoglycolate <=> Glycolate. 2-Phosphoglycolate + H2O <=> Glycolate + Orthophosphate (R01334, EC 3.1.3.18). Catalysed by phosphoglycolate phosphatase: Erum6670.
Glycine <=> L-Serine. 5,10-Methylenetetrahydrofolate + Glycine + H2O <=> Tetrahydrofolate + L-Serine (R00945, EC 2.1.2.1). Catalysed by glycine hydroxymethyltransferase: glyA (Erum6840).
Glycine <=> Ammonia. Glycine + Tetrahydrofolate + NAD+ <=> 5,10-Methylenetetrahydrofolate + Ammonia + CO2 + NADH + H+ (R01221, EC 1.4.1.27). Catalysed by dihydrolipoyl dehydrogenase: Erum1420, Erum5130.
Demethylmenaquinol <=> Menaquinol. Demethylmenaquinol + S-Adenosyl-L-methionine <=> Menaquinol + S-Adenosyl-L-homocysteine (R09736, EC 2.1.1.163). Catalysed by demethylmenaquinone methyltransferase / 2-methoxy-6-polyprenyl-1,4-benzoquinol methylase: ubiE.
Glycine <=> 5-Aminolevulinate. Succinyl-CoA + Glycine <=> 5-Aminolevulinate + CoA + CO2 (R00830, EC 2.3.1.37). Catalysed by 5-aminolevulinate synthase: hemA (Erum0630).
Anthraniloyl-CoA <=> 2-Methylquinolin-4-ol. Anthraniloyl-CoA + 2 Malonyl-CoA <=> 2-Methylquinolin-4-ol + 3 CO2 + 3 CoA (R12049, EC 2.3.1.-). Catalysed by acyl carrier protein: acpP (Erum2160).
L-Methionine <=> S-Adenosyl-L-methionine. Orthophosphate + Diphosphate + S-Adenosyl-L-methionine <=> ATP + L-Methionine + H2O (R00177, EC 2.5.1.6). Catalysed by S-adenosylmethionine synthetase: metK (Erum0070).
Shikimate 3-phosphate <=> 5-O-(1-Carboxyvinyl)-3-phosphoshikimate. Phosphoenolpyruvate + Shikimate 3-phosphate <=> Orthophosphate + 5-O-(1-Carboxyvinyl)-3-phosphoshikimate (R03460, EC 2.5.1.19). Catalysed by 3-phosphoshikimate 1-carboxyvinyltransferase: aroE (Erum1880).
Phenylpyruvate <=> L-Phenylalanine. L-Phenylalanine + 2-Oxoglutarate <=> Phenylpyruvate + L-Glutamate (R00694, EC 2.6.1.1). Catalysed by aspartate aminotransferase: aatA (Erum3490).
L-Glutamate + L-Cysteine => gamma-L-Glutamyl-L-cysteine. ATP + L-Glutamate + L-Cysteine <=> ADP + Orthophosphate + gamma-L-Glutamyl-L-cysteine (R00894, EC 6.3.2.2). Catalysed by glutamate---cysteine ligase: possible_gshA (Erum0770).
trans,trans-Farnesyl diphosphate <=> all-trans-Octaprenyl diphosphate. trans,trans-Farnesyl diphosphate + 5 Isopentenyl diphosphate <=> all-trans-Octaprenyl diphosphate + 5 Diphosphate (R09248, EC 2.5.1.90). Catalysed by octaprenyl-diphosphate synthase: ispB (Erum0600).
Acyl-carrier protein + Malonyl-CoA <=> Malonyl-[acyl-carrier protein]. Malonyl-CoA + Acyl-carrier protein <=> CoA + Malonyl-[acyl-carrier protein] (R01626, EC 2.3.1.39). Catalysed by [acyl-carrier-protein] S-malonyltransferase: probable_fabD (Erum7470).
Malonyl-CoA <=> Dodecanoyl-[acyl-carrier protein]. Malonyl-CoA + Acetyl-CoA <=> Dodecanoyl-[acyl-carrier protein] (R11671). Catalysed by 3-oxoacyl-[acyl-carrier protein] reductase: fabG (Erum3840); enoyl-[acyl-carrier protein] reductase I: fabI (Erum2860); [acyl-carrier-protein] S-malonyltransferase: probable_fabD.
L-Aspartate <=> Oxaloacetate. L-Aspartate + 2-Oxoglutarate <=> Oxaloacetate + L-Glutamate (R00355, EC 2.6.1.1). Catalysed by aspartate aminotransferase: aatA.
Glycerone phosphate <=> sn-Glycerol 1-phosphate. sn-Glycerol 1-phosphate + NAD+ <=> Glycerone phosphate + NADH + H+ (R05679, EC 1.1.1.261). Catalysed by glycerol-1-phosphate dehydrogenase [NAD(P)+]: Erum8350.
Glycerone phosphate <=> sn-Glycerol 1-phosphate. sn-Glycerol 1-phosphate + NADP+ <=> Glycerone phosphate + NADPH + H+ (R05680, EC 1.1.1.261). Catalysed by glycerol-1-phosphate dehydrogenase [NAD(P)+]: Erum8350.
Pyruvate <=> Acetyl-CoA. Pyruvate + CoA + NAD+ <=> Acetyl-CoA + CO2 + NADH + H+ (R00209, EC 1.2.1.104). Catalysed by pyruvate dehydrogenase E1 component subunit alpha: pdhA (Erum7520); pyruvate dehydrogenase E1 component subunit beta: probable_pdhB (Erum0980); dihydrolipoyl dehydrogenase: Erum1420, Erum5130; pyruvate dehydrogenase E2 component (dihydrolipoyllysine-residue acetyltransferase): pdhC (Erum0670).
L-Tyrosine <=> 3-(4-Hydroxyphenyl)pyruvate. L-Tyrosine + 2-Oxoglutarate <=> 3-(4-Hydroxyphenyl)pyruvate + L-Glutamate (R00734, EC 2.6.1.1). Catalysed by aspartate aminotransferase: aatA.
Dimethylallyl diphosphate <=> tRNA containing 6-isopentenyladenosine. Dimethylallyl diphosphate + tRNA adenine <=> Diphosphate + tRNA containing 6-isopentenyladenosine (R01122, EC 2.5.1.75). Catalysed by tRNA dimethylallyltransferase: probable_miaA (Erum4370).
Dimethylallyl diphosphate <=> 1-Hydroxy-2-methyl-2-butenyl 4-diphosphate. Dimethylallyl diphosphate + 2 Oxidized ferredoxin + H2O <=> 1-Hydroxy-2-methyl-2-butenyl 4-diphosphate + 2 Reduced ferredoxin + 2 H+ (R08210, EC 1.17.7.4). Catalysed by 4-hydroxy-3-methylbut-2-en-1-yl diphosphate reductase: ispH.
2-Oxoglutarate <=> Succinyl-CoA. 2-Oxoglutarate + CoA + NAD+ <=> Succinyl-CoA + CO2 + NADH + H+ (R08549, EC 1.2.1.105). Catalysed by 2-oxoglutarate dehydrogenase E1 component: sucA (Erum2650); dihydrolipoyl dehydrogenase: Erum1420, Erum5130; 2-oxoglutarate dehydrogenase E2 component (dihydrolipoamide succinyltransferase): sucB (Erum8200).
L-Glutamate <=> N-Acetyl-L-glutamate. Acetyl-CoA + L-Glutamate <=> CoA + N-Acetyl-L-glutamate (R00259, EC 2.3.1.1). Catalysed by glutamate N-acetyltransferase / amino-acid N-acetyltransferase: argJ (Erum3800).
N-Acetyl-L-glutamate <=> N-Acetyl-L-glutamate 5-phosphate. ATP + N-Acetyl-L-glutamate <=> ADP + N-Acetyl-L-glutamate 5-phosphate (R02649, EC 2.7.2.8). Catalysed by acetylglutamate kinase: argB (Erum4480).
Uroporphyrinogen I <=> Coproporphyrinogen I. Uroporphyrinogen I <=> Coproporphyrinogen I + 4 CO2 (R04972, EC 4.1.1.37). Catalysed by uroporphyrinogen decarboxylase: hemE.
Heme <=> Heme O. Heme + H2O + trans,trans-Farnesyl diphosphate <=> Heme O + Diphosphate (R07411, EC 2.5.1.141). Catalysed by heme o synthase: probable_ctaB (Erum7750).
Heme O <=> Heme A. Heme O + H2O + 2 Acceptor <=> Heme A + 2 Reduced acceptor (R07412, EC 1.17.99.9). Catalysed by heme a synthase: Erum7040.
3-Phospho-D-glycerate <=> 3-Phospho-D-glyceroyl phosphate. ATP + 3-Phospho-D-glycerate <=> ADP + 3-Phospho-D-glyceroyl phosphate (R01512, EC 2.7.2.3). Catalysed by phosphoglycerate kinase: pgk (Erum0360).
2-Phospho-D-glycerate <=> Phosphoenolpyruvate. 2-Phospho-D-glycerate <=> Phosphoenolpyruvate + H2O (R00658, EC 4.2.1.11). Catalysed by enolase 1/2/3: eno (Erum4840).
2-Phospho-D-glycerate <=> 3-Phospho-D-glycerate (R01518, EC 5.4.2.12). Catalysed by 2,3-bisphosphoglycerate-independent phosphoglycerate mutase: gpmI (Erum5150).
Ammonia <=> L-Glutamine. L-Glutamine + H2O <=> L-Glutamate + Ammonia (R00256, EC 3.5.1.2, 6.3.5.5). Catalysed by carbamoyl-phosphate synthase large subunit: carB; carbamoyl-phosphate synthase small subunit: carA; phosphoribosylformylglycinamidine synthase subunit PurQ / glutaminase: possible_purQ (Erum6450).
L-Proline <=> (S)-1-Pyrroline-5-carboxylate. L-Proline + NAD+ <=> (S)-1-Pyrroline-5-carboxylate + NADH + H+ (R01248, EC 1.5.1.2). Catalysed by pyrroline-5-carboxylate reductase: proC (Erum0030).
L-Proline <=> (S)-1-Pyrroline-5-carboxylate. L-Proline + NADP+ <=> (S)-1-Pyrroline-5-carboxylate + NADPH + H+ (R01251, EC 1.5.1.2). Catalysed by pyrroline-5-carboxylate reductase: proC.
L-Proline <=> (S)-1-Pyrroline-5-carboxylate. L-Proline + Quinone <=> (S)-1-Pyrroline-5-carboxylate + Hydroquinone (R01253, EC 1.5.5.2). Catalysed by RHH-type transcriptional regulator, proline utilization regulon repressor / proline dehydrogenase / delta 1-pyrroline-5-carboxylate dehydrogenase: putA (Erum3850).
CDP-diacylglycerol <=> Phosphatidylserine. CDP-diacylglycerol + L-Serine <=> CMP + Phosphatidylserine (R01800, EC 2.7.8.8). Catalysed by CDP-diacylglycerol---serine O-phosphatidyltransferase: probable_pssA (Erum3160).
Phosphatidylserine <=> Phosphatidylethanolamine. Phosphatidylserine <=> Phosphatidylethanolamine + CO2 (R02055, EC 4.1.1.65). Catalysed by phosphatidylserine decarboxylase: probable_psd (Erum3170).
Phosphatidate <=> CDP-diacylglycerol. CTP + Phosphatidate <=> Diphosphate + CDP-diacylglycerol (R01799, EC 2.7.7.41). Catalysed by phosphatidate cytidylyltransferase: Erum7220.
Phosphatidate <=> 1-Acyl-sn-glycerol 3-phosphate. Phosphatidate + CoA <=> 1-Acyl-sn-glycerol 3-phosphate + Acyl-CoA (R02241, EC 2.3.1.51). Catalysed by 1-acyl-sn-glycerol-3-phosphate acyltransferase: probable_plsC (Erum0550).
ADP <=> ATP. ATP + NDP <=> ADP + Nucleoside triphosphate (R00331, EC 2.7.4.6). Catalysed by nucleoside-diphosphate kinase: ndk (Erum8570).
N-Acetyl-L-glutamate 5-semialdehyde <=> N-Acetyl-L-glutamate 5-phosphate. N-Acetyl-L-glutamate 5-semialdehyde + Orthophosphate + NADP+ <=> N-Acetyl-L-glutamate 5-phosphate + NADPH + H+ (R03443, EC 1.2.1.38). Catalysed by N-acetyl-gamma-glutamyl-phosphate reductase: argC (Erum7830).
sn-Glycerol 3-phosphate <=> Glycerone phosphate. sn-Glycerol 3-phosphate + NAD+ <=> Glycerone phosphate + NADH + H+ (R00842, EC 1.1.1.94). Catalysed by glycerol-3-phosphate dehydrogenase (NAD(P)+): gpsA (Erum6600).
sn-Glycerol 3-phosphate <=> Glycerone phosphate. sn-Glycerol 3-phosphate + NADP+ <=> Glycerone phosphate + NADPH + H+ (R00844, EC 1.1.1.94). Catalysed by glycerol-3-phosphate dehydrogenase (NAD(P)+): gpsA.
sn-Glycerol 3-phosphate <=> 1-Acyl-sn-glycerol 3-phosphate. Acyl phosphate + sn-Glycerol 3-phosphate <=> 1-Acyl-sn-glycerol 3-phosphate + Orthophosphate (R12241, EC 2.3.1.275). Catalysed by acyl phosphate:glycerol-3-phosphate acyltransferase: Erum0150.
D-Ribulose 5-phosphate <=> D-Xylulose 5-phosphate (R01529, EC 5.1.3.1). Catalysed by ribulose-phosphate 3-epimerase: rpe (Erum0560).
2-Polyprenyl-6-methoxyphenol <=> 2-Polyprenyl-6-methoxy-1,4-benzoquinone. 2-Polyprenyl-6-methoxyphenol + Oxygen <=> 2-Polyprenyl-6-methoxy-1,4-benzoquinone + H2O (R08773, EC 1.14.13.-). Catalysed by 2-octaprenyl-6-methoxyphenol hydroxylase: probable_ubiF.
2-Polyprenyl-6-methoxy-1,4-benzoquinone <=> 2-Polyprenyl-3-methyl-6-methoxy-1,4-benzoquinone. 2-Polyprenyl-6-methoxy-1,4-benzoquinone + S-Adenosyl-L-methionine <=> 2-Polyprenyl-3-methyl-6-methoxy-1,4-benzoquinone + S-Adenosyl-L-homocysteine (R08774). Catalysed by demethylmenaquinone methyltransferase / 2-methoxy-6-polyprenyl-1,4-benzoquinol methylase: ubiE.
2-Polyprenyl-3-methyl-6-methoxy-1,4-benzoquinone <=> 2-Polyprenyl-3-methyl-5-hydroxy-6-methoxy-1,4-benzoquinone. 2-Polyprenyl-3-methyl-6-methoxy-1,4-benzoquinone + Reduced acceptor + Oxygen <=> 2-Polyprenyl-3-methyl-5-hydroxy-6-methoxy-1,4-benzoquinone + Acceptor + H2O (R08775, EC 1.14.13.-). Catalysed by 3-demethoxyubiquinol 3-hydroxylase: Erum2220.
D-Fructose 1,6-bisphosphate <=> Glycerone phosphate + D-Glyceraldehyde 3-phosphate (R01068, EC 4.1.2.13). Catalysed by fructose-bisphosphate aldolase, class I: probable_fbaB (Erum0650).
D-Glyceraldehyde 3-phosphate <=> Glycerone phosphate (R01015, EC 5.3.1.1). Catalysed by triosephosphate isomerase (TIM): tpiA (Erum4040).
D-Glyceraldehyde 3-phosphate <=> 3-Phospho-D-glyceroyl phosphate. D-Glyceraldehyde 3-phosphate + Orthophosphate + NAD+ <=> 3-Phospho-D-glyceroyl phosphate + NADH + H+ (R01061, EC 1.2.1.12). Catalysed by glyceraldehyde 3-phosphate dehydrogenase (phosphorylating): gapB (Erum0010).
D-Glyceraldehyde 3-phosphate + D-Fructose 6-phosphate <=> D-Erythrose 4-phosphate + D-Xylulose 5-phosphate. D-Fructose 6-phosphate + D-Glyceraldehyde 3-phosphate <=> D-Erythrose 4-phosphate + D-Xylulose 5-phosphate (R01067, EC 2.2.1.1). Catalysed by transketolase: tkt (Erum5600).
D-Glyceraldehyde 3-phosphate + Sedoheptulose 7-phosphate <=> D-Xylulose 5-phosphate + D-Ribose 5-phosphate. Sedoheptulose 7-phosphate + D-Glyceraldehyde 3-phosphate <=> D-Ribose 5-phosphate + D-Xylulose 5-phosphate (R01641, EC 2.2.1.1). Catalysed by transketolase: tkt.
D-Ribose 5-phosphate <=> 5-Phospho-alpha-D-ribose 1-diphosphate. ATP + D-Ribose 5-phosphate <=> AMP + 5-Phospho-alpha-D-ribose 1-diphosphate (R01049, EC 2.7.6.1). Catalysed by ribose-phosphate pyrophosphokinase: prsA (Erum7900).
D-Ribose 5-phosphate <=> D-Ribulose 5-phosphate (R01056, EC 5.3.1.6). Catalysed by ribose 5-phosphate isomerase B: rpiB (Erum4100).
D-Glyceraldehyde 3-phosphate + Sedoheptulose 7-phosphate <=> D-Erythrose 4-phosphate + D-Fructose 6-phosphate. Sedoheptulose 7-phosphate + D-Glyceraldehyde 3-phosphate <=> D-Erythrose 4-phosphate + D-Fructose 6-phosphate (R08575, EC 2.2.1.2). Catalysed by transaldolase: probable_tal (Erum4570).
D-Fructose 6-phosphate <=> D-Fructose 1,6-bisphosphate. D-Fructose 1,6-bisphosphate + H2O <=> D-Fructose 6-phosphate + Orthophosphate (R00762, EC 3.1.3.11). Catalysed by fructose-1,6-bisphosphatase II: glpX (Erum6470).
2-Oxoadipate <=> Glutaryl-CoA. 2-Oxoadipate + CoA + NAD+ <=> Glutaryl-CoA + CO2 + NADH + H+ (R01933, EC 1.2.1.-). Catalysed by dihydrolipoyl dehydrogenase: Erum1420, Erum5130; 2-oxoglutarate dehydrogenase E2 component (dihydrolipoamide succinyltransferase): sucB.
Propanoyl-CoA <=> (S)-Methylmalonyl-CoA. ATP + Propanoyl-CoA + HCO3- <=> ADP + Orthophosphate + (S)-Methylmalonyl-CoA (R01859, EC 6.4.1.3). Catalysed by propionyl-CoA carboxylase alpha subunit: probable_bccA (Erum5320); propionyl-CoA carboxylase beta subunit: pccB (Erum4460).
Isocitrate <=> Oxalosuccinate. Isocitrate + NADP+ <=> Oxalosuccinate + NADPH + H+ (R01899, EC 1.1.1.42). Catalysed by isocitrate dehydrogenase: icd (Erum8530).
Oxalosuccinate <=> 2-Oxoglutarate. Oxalosuccinate <=> 2-Oxoglutarate + CO2 (R00268, EC 1.1.1.42). Catalysed by isocitrate dehydrogenase: icd.
(S)-Malate <=> Fumarate. (S)-Malate <=> Fumarate + H2O (R01082, EC 4.2.1.2). Catalysed by fumarate hydratase, class II: fumC (Erum6330).
1D-myo-Inositol 3-phosphate <=> myo-Inositol. 1D-myo-Inositol 3-phosphate + H2O <=> myo-Inositol + Orthophosphate (R01187, EC 3.1.3.25). Catalysed by myo-inositol-1(or 4)-monophosphatase: probable_suhB (Erum3200).
Succinate <=> Succinyl-CoA. ATP + Succinate + CoA <=> ADP + Orthophosphate + Succinyl-CoA (R00405, EC 6.2.1.5). Catalysed by succinyl-CoA synthetase alpha subunit: sucD (Erum1510); succinyl-CoA synthetase beta subunit: sucC (Erum1520).
Succinate <=> Fumarate. Quinone + Succinate <=> Hydroquinone + Fumarate (R02164, EC 1.3.5.1). Catalysed by succinate dehydrogenase flavoprotein subunit: sdhA (Erum6810); succinate dehydrogenase iron-sulfur subunit: sdhB (Erum6800); succinate dehydrogenase cytochrome b subunit: probable_sdhC (Erum1890); succinate dehydrogenase membrane anchor subunit: probable_sdhD (Erum1891).
Fe-coproporphyrin III <=> Coproporphyrin III. Fe-coproporphyrin III + 2 H+ <=> Coproporphyrin III + Fe2+ (R11329, EC 4.99.1.9). Catalysed by protoporphyrin/coproporphyrin ferrochelatase: hemH.
Aminofructose 6-phosphate <=> Iminoerythrose 4-phosphate. Aminofructose 6-phosphate + D-Ribose 5-phosphate <=> Iminoerythrose 4-phosphate + Sedoheptulose 7-phosphate (R06590, EC 2.2.1.1). Catalysed by transketolase: tkt.
AMP <=> ADP. ATP + AMP <=> 2 ADP (R00127, EC 2.7.4.3). Catalysed by adenylate kinase: adk (Erum5880).
IMP <=> 1-(5'-Phosphoribosyl)-5-formamido-4-imidazolecarboxamide. IMP + H2O <=> 1-(5'-Phosphoribosyl)-5-formamido-4-imidazolecarboxamide (R01127, EC 3.5.4.10). Catalysed by phosphoribosylaminoimidazolecarboxamide formyltransferase / IMP cyclohydrolase: purH (Erum8290).
IMP <=> Xanthosine 5'-phosphate. IMP + NAD+ + H2O <=> Xanthosine 5'-phosphate + NADH + H+ (R01130, EC 1.1.1.205). Catalysed by IMP dehydrogenase: guaB (Erum7500).
Xanthosine 5'-phosphate <=> Xanthosine. Xanthosine 5'-phosphate + H2O <=> Xanthosine + Orthophosphate (R02719, EC 3.1.3.5). Catalysed by 5'/3'-nucleotidase: surE (Erum3050).
5-Phosphoribosylamine <=> 5-Phospho-alpha-D-ribose 1-diphosphate. 5-Phosphoribosylamine + Diphosphate + L-Glutamate <=> L-Glutamine + 5-Phospho-alpha-D-ribose 1-diphosphate + H2O (R01072, EC 2.4.2.14). Catalysed by amidophosphoribosyltransferase: purF (Erum0900).
Apo-[acyl-carrier protein] <=> Acyl-carrier protein. CoA + Apo-[acyl-carrier protein] <=> Adenosine 3',5'-bisphosphate + Acyl-carrier protein (R01625, EC 2.7.8.7). Catalysed by holo-[acyl-carrier protein] synthase: probable_acpS (Erum3430).
N-Acetylornithine <=> N-Acetyl-L-glutamate 5-semialdehyde. N-Acetylornithine + 2-Oxoglutarate <=> N-Acetyl-L-glutamate 5-semialdehyde + L-Glutamate (R02283, EC 2.6.1.11). Catalysed by acetylornithine/N-succinyldiaminopimelate aminotransferase: argD (Erum2110).
5-Phosphoribosylamine <=> 5'-Phosphoribosylglycinamide. ATP + 5-Phosphoribosylamine + Glycine <=> ADP + Orthophosphate + 5'-Phosphoribosylglycinamide (R04144, EC 6.3.4.13). Catalysed by phosphoribosylamine---glycine ligase: purD (Erum7770).
5'-Phosphoribosylglycinamide <=> 5'-Phosphoribosyl-N-formylglycinamide. 10-Formyltetrahydrofolate + 5'-Phosphoribosylglycinamide <=> Tetrahydrofolate + 5'-Phosphoribosyl-N-formylglycinamide (R04325, EC 2.1.2.2). Catalysed by phosphoribosylglycinamide formyltransferase 1: purN (Erum6370).
5'-Phosphoribosyl-N-formylglycinamide <=> 2-(Formamido)-N1-(5'-phosphoribosyl)acetamidine. ATP + 5'-Phosphoribosyl-N-formylglycinamide + L-Glutamine + H2O <=> ADP + Orthophosphate + 2-(Formamido)-N1-(5'-phosphoribosyl)acetamidine + L-Glutamate (R04463, EC 6.3.5.3). Catalysed by phosphoribosylformylglycinamidine synthase subunit PurQ / glutaminase: possible_purQ; phosphoribosylformylglycinamidine synthase subunit PurSL: probable_purL (Erum6510).
2-(Formamido)-N1-(5'-phosphoribosyl)acetamidine <=> Aminoimidazole ribotide. ATP + 2-(Formamido)-N1-(5'-phosphoribosyl)acetamidine <=> ADP + Orthophosphate + Aminoimidazole ribotide (R04208, EC 6.3.3.1). Catalysed by phosphoribosylformylglycinamidine cyclo-ligase: purM (Erum6580).
Aminoimidazole ribotide <=> 5-Carboxyamino-1-(5-phospho-D-ribosyl)imidazole. ATP + Aminoimidazole ribotide + HCO3- <=> ADP + Orthophosphate + 5-Carboxyamino-1-(5-phospho-D-ribosyl)imidazole (R07404, EC 6.3.4.18). Catalysed by 5-(carboxyamino)imidazole ribonucleotide synthase: purK (Erum7940).
5-Carboxyamino-1-(5-phospho-D-ribosyl)imidazole <=> 1-(5-Phospho-D-ribosyl)-5-amino-4-imidazolecarboxylate (R07405, EC 5.4.99.18). Catalysed by 5-(carboxyamino)imidazole ribonucleotide mutase: purE (Erum1060).
1-(5-Phospho-D-ribosyl)-5-amino-4-imidazolecarboxylate <=> 1-(5'-Phosphoribosyl)-5-amino-4-(N-succinocarboxamide)-imidazole. ATP + 1-(5-Phospho-D-ribosyl)-5-amino-4-imidazolecarboxylate + L-Aspartate <=> ADP + Orthophosphate + 1-(5'-Phosphoribosyl)-5-amino-4-(N-succinocarboxamide)-imidazole (R04591, EC 6.3.2.6). Catalysed by phosphoribosylaminoimidazole-succinocarboxamide synthase: purC (Erum7000).
1-(5'-Phosphoribosyl)-5-amino-4-(N-succinocarboxamide)-imidazole <=> 1-(5'-Phosphoribosyl)-5-amino-4-imidazolecarboxamide. 1-(5'-Phosphoribosyl)-5-amino-4-(N-succinocarboxamide)-imidazole <=> Fumarate + 1-(5'-Phosphoribosyl)-5-amino-4-imidazolecarboxamide (R04559, EC 4.3.2.2). Catalysed by adenylosuccinate lyase: purB (Erum2460).
1-(5'-Phosphoribosyl)-5-amino-4-imidazolecarboxamide <=> 1-(5'-Phosphoribosyl)-5-formamido-4-imidazolecarboxamide. 10-Formyltetrahydrofolate + 1-(5'-Phosphoribosyl)-5-amino-4-imidazolecarboxamide <=> Tetrahydrofolate + 1-(5'-Phosphoribosyl)-5-formamido-4-imidazolecarboxamide (R04560, EC 2.1.2.3). Catalysed by phosphoribosylaminoimidazolecarboxamide formyltransferase / IMP cyclohydrolase: purH.
2-Octaprenyl-6-methoxy-1,4-benzoquinone <=> 2-Octaprenyl-3-methyl-6-methoxy-1,4-benzoquinone. 2-Octaprenyl-6-methoxy-1,4-benzoquinone + S-Adenosyl-L-methionine <=> 2-Octaprenyl-3-methyl-6-methoxy-1,4-benzoquinone + S-Adenosyl-L-homocysteine (R04990). Catalysed by demethylmenaquinone methyltransferase / 2-methoxy-6-polyprenyl-1,4-benzoquinol methylase: ubiE.
2-Octaprenyl-3-methyl-5-hydroxy-6-methoxy-1,4-benzoquinone <=> Ubiquinone-8. 2-Octaprenyl-3-methyl-5-hydroxy-6-methoxy-1,4-benzoquinone + S-Adenosyl-L-methionine <=> Ubiquinone-8 + S-Adenosyl-L-homocysteine (R05614, EC 2.1.1.64). Catalysed by 2-polyprenyl-6-hydroxyphenyl methylase / 3-demethylubiquinone-9 3-methyltransferase: probable_ubiG.
Enzyme N6-(dihydrolipoyl)lysine + NAD+ <=> Enzyme N6-(lipoyl)lysine + NADH + H+ (R07618, EC 1.8.1.4). Catalysed by dihydrolipoyl dehydrogenase: Erum1420, Erum5130.

[Other genes on the map]
ppdK (Erum6690): pyruvate phosphate dikinase [K01006; EC 2.7.9.1]
plsX (Erum5730): fatty acid/phospholipid synthesis protein [K03621; EC 2.3.1.274]

Name of this pathway: Biosynthesis of secondary metabolites - Ehrlichia ruminantium Welgevonden (South Africa)
KEGG pathway eru01110
Class: Pathway map
